Glutathione metabolism in Streptococcus mutans SA41
Subsystem of AGORA2 Streptococcus mutans SA41, a genome-scale metabolic model of Streptococcus mutans SA41, version 2.01. It holds 5 reactions and 8 genes.

reaction | equation | compartment | EC | gene rule | PMID
AMPTASECG: Alanyl Aminopeptidase (Cys-Gly) | L-cysteinylglycine + H2O → L-cysteine + Glycine | cytosol | 3.4.11.1, 3.4.11.2, 3.4.11.23, 3.4.13.-, 3.4.13.18 | (SMU104_RS05980 or WP_002262966.1) or SMU104_RS04405 or SMU104_RS00355 | -
GLUCYS: Gamma-Glutamylcysteine Synthetase | ATP + L-cysteine + L-glutamate → ADP + gamma-L-Glutamyl-L-cysteine + H+ + phosphate | cytosol | 6.3.2.2 | SMU104_RS05535 | -
GTHS: Glutathione Synthetase | ATP + gamma-L-Glutamyl-L-cysteine + Glycine → ADP + Reduced glutathione + H+ + phosphate | cytosol | 6.3.2.3 | SMU104_RS05535 | -
GTHRD: glutathione disulfide reductase | 2 Reduced glutathione + NADP+ ⇌ Oxidized glutathione + H+ + NADPH | cytosol | 1.8.1.7 | SMU104_RS03430 or WP_002267506.1 | -
TPTHOR: trypanothione:hydroperoxide oxidoreductase | N1,N8-Bis(glutathionyl)spermidine + Hydroperoxide ⇌ H2O + ROH + Trypanothione disulfide | cytosol | - | ahpC | -